Organism: Rattus norvegicus
Category: Metabolite Pathway / Metabolic
Propagated by homology from SMP0018559

## Description
A triglyceride (TG, triacylglycerol, TAG, or triacylglyceride) is an ester derived from glycerol and three fatty acids. Triglycerides are the main constituents of body fat in humans and other animals, as well as vegetable fat. They are also present in the blood to enable the bidirectional transference of adipose fat and blood glucose from the liver, and are a major component of human skin oils. (Wikipedia) De novo biosynthesis of triglycerides is also known as the phosphatidic acid pathway, and it is mainly associated with the liver and adipose tissue. All membrane-localized enzymes are coloured dark green in the image. First, dihydroxyacetone phosphate (or glycerone phosphate) from glycolysis is used by the cytosolic enzyme glycerol-3-phosphate dehydrogenase [NAD(+)] to synthesize sn-glycerol 3-phosphate. Second, the mitochondrial outer membrane enzyme glycerol-3-phosphate acyltransferase esterifies an acyl-group to the sn-1 position of sn-glycerol 3-phosphate to form 1-acyl-sn-glycerol 3-phosphate (lysophosphatidic acid or LPA). The next three steps are localized to the endoplasmic reticulum membrane. The enzyme 1-acyl-sn-glycerol-3-phosphate acyltransferase converts LPA into phosphatidic acid (1,2-diacyl-sn-glycerol 3-phosphate) by esterifying an acyl-group to the sn-2 position of the glycerol backbone. Next, magnesium-dependent phosphatidate phosphatase catalyzes the conversion of phosphatidic acid into diacylglycerol. Last, the enzyme diacylglycerol O-acyltransferase synthesizes triacylglycerol from diacylglycerol and a fatty acyl-CoA.

## Reactions among these elements
1. Dihydroxyacetone phosphate + NADH => Glycerol 3-phosphate + NAD; catalysed by Glycerol-3-phosphate dehydrogenase [NAD(+)], cytoplasmic
2. Stearoyl-CoA + Glycerol 3-phosphate => Coenzyme A + LysoPA(18:0/0:0); catalysed by Glycerol-3-phosphate acyltransferase (Gpat2), glycerol-3-phosphate acyltransferase
3. LysoPA(18:0/0:0) + Nervonoyl-CoA => Coenzyme A + PA(18:0/24:1(15Z)); catalysed by 1-Acyl-sn-glycerol-3-phosphate acyltransferase
4. PA(18:0/24:1(15Z)) + Water => DG(18:0/24:1(15Z)/0:0) + Phosphate; catalysed by Phosphatidate phosphatase
5. DG(18:0/24:1(15Z)/0:0) + Tetracosanoyl-CoA   => TG(18:0/24:1(15Z)/24:0) + Coenzyme A; catalysed by Diacylglycerol O-acyltransferase

## Proteins
Glycerol-3-phosphate dehydrogenase [NAD(+)], cytoplasmic (Gpd1, Q5I0F4)

## Metabolites
Coenzyme A; DG(18:0/24:1(15Z)/0:0); Dihydroxyacetone phosphate; Glycerol 3-phosphate; Hydrogen Ion; LysoPA(18:0/0:0); NAD; NADH; Nervonoyl-CoA; PA(18:0/24:1(15Z)); Phosphate; Stearoyl-CoA; Tetracosanoyl-CoA  ; TG(18:0/24:1(15Z)/24:0); Water

## References
PMID 15057822, PMID 22673903

Pathway: De Novo Triacylglycerol Biosynthesis TG(18:0/24:1(15Z)/24:0) (SMP0168660)